Cardiolipin Biosynthesis CL(i-12:0/i-15:0/i-14:0/a-21:0) (SMP0052180, PW053088)

Organism: Homo sapiens
Category: Disease

Summary:
Cardiolipin (CL) is an important component of the inner mitochondrial membrane where it constitutes about 20% of the total lipid composition. It is essential for the optimal function of numerous enzymes that are involved in mitochondrial energy metabolism. (Wikipedia) Cardiolipin biosynthesis occurs mainly in the mitochondria, but there also exists an alternative synthesis route for CDP-diacylglycerol that takes place in the endoplasmic reticulum. This second route may supplement this pathway. All membrane-localized enzymes are coloured dark green in the image. First, dihydroxyacetone phosphate (or glycerone phosphate) from glycolysis is used by the cytosolic enzyme glycerol-3-phosphate dehydrogenase [NAD(+)] to synthesize sn-glycerol 3-phosphate. Second, the mitochondrial outer membrane enzyme glycerol-3-phosphate acyltransferase esterifies an acyl-group to the sn-1 position of sn-glycerol 3-phosphate to form 1-acyl-sn-glycerol 3-phosphate (lysophosphatidic acid or LPA). Third, the enzyme 1-acyl-sn-glycerol-3-phosphate acyltransferase converts LPA into phosphatidic acid (PA or 1,2-diacyl-sn-glycerol 3-phosphate) by esterifying an acyl-group to the sn-2 position of the glycerol backbone. PA is then transferred to the inner mitochondrial membrane to continue cardiolipin synthesis. Fourth, magnesium-dependent phosphatidate cytidylyltransferase catalyzes the conversion of PA into CDP-diacylglycerol. Fifth, CDP-diacylglycerol--glycerol-3-phosphate 3-phosphatidyltransferase synthesizes phosphatidylglycerophosphate (PGP). Sixth, phosphatidylglycerophosphatase and protein-tyrosine phosphatase dephosphorylates PGP to form phosphatidylglycerol (PG). Last, cardiolipin synthase catalyzes the synthesis of cardiolipin by transferring a phosphatidyl group from a second CDP-diacylglycerol to PG. It requires a divalent metal cation cofactor. Newly synthesized cardiolipins undergo remodeling, a process carried out by the enzyme tafazzin. A mutated tafazzin gene disrupts this post-synthetic remodeling and causes Barth syndrome (BTHS), an X-linked human disease (PMID: 16973164). BTHS patients seem to lack acyl specificity and consequently, many potential cardiolipin species can exist (PMID: 16226238).

Proteins:
Phosphatidate cytidylyltransferase 2 (CDS2, O95674); Cardiolipin synthase (CRLS1, Q9UJA2); CDP-diacylglycerol--glycerol-3-phosphate 3-phosphatidyltransferase, mitochondrial (PGS1, Q32NB8); Glycerol-3-phosphate acyltransferase 1, mitochondrial (GPAM, Q9HCL2); Glycerol-3-phosphate dehydrogenase [NAD(+)], cytoplasmic (GPD1, P21695); Phosphatidylglycerophosphatase and protein-tyrosine phosphatase 1 (PTPMT1, Q8WUK0); 1-acyl-sn-glycerol-3-phosphate acyltransferase epsilon (AGPAT5, Q9NUQ2)

Metabolites:
CDP-DG(i-12:0/i-15:0); CDP-DG(i-14:0/a-21:0); CL(i-12:0/i-15:0/i-14:0/a-21:0); Coenzyme A; Cytidine monophosphate; Cytidine triphosphate; Dihydroxyacetone phosphate; Glycerol 3-phosphate; Hydrogen Ion; Isododecanoyl-CoA; Isopentadecanoyl-CoA; LPA(i-12:0/0:0); NAD; NADH; PA(i-12:0/i-15:0); PG(i-12:0/i-15:0); PGP(i-12:0/i-15:0); Phosphate; Pyrophosphate; Water

Reactions and transport:
1. NADH + Dihydroxyacetone phosphate + Hydrogen Ion => NAD + Glycerol 3-phosphate; catalyst: Glycerol-3-phosphate dehydrogenase [NAD(+)], cytoplasmic (GPD1)
2. Isododecanoyl-CoA + Glycerol 3-phosphate => Coenzyme A + LPA(i-12:0/0:0); catalyst: Glycerol-3-phosphate acyltransferase 1, mitochondrial (GPAM)
3. LPA(i-12:0/0:0) + Isopentadecanoyl-CoA => Coenzyme A + PA(i-12:0/i-15:0); catalyst: 1-acyl-sn-glycerol-3-phosphate acyltransferase epsilon (AGPAT5)
4. Cytidine triphosphate + PA(i-12:0/i-15:0) => Pyrophosphate + CDP-DG(i-12:0/i-15:0); catalyst: Phosphatidate cytidylyltransferase 2 (CDS2); EC 2.7.7.41
5. Glycerol 3-phosphate + CDP-DG(i-12:0/i-15:0) => PGP(i-12:0/i-15:0) + Cytidine monophosphate; catalyst: CDP-diacylglycerol--glycerol-3-phosphate 3-phosphatidyltransferase, mitochondrial (PGS1); EC 2.7.8.5
6. PGP(i-12:0/i-15:0) + Water => PG(i-12:0/i-15:0) + Phosphate; catalyst: Phosphatidylglycerophosphatase and protein-tyrosine phosphatase 1 (PTPMT1)
7. PG(i-12:0/i-15:0) + CDP-DG(i-14:0/a-21:0) => Cytidine monophosphate + CL(i-12:0/i-15:0/i-14:0/a-21:0); catalyst: Cardiolipin synthase (CRLS1)

Linked pathways:
Glycolysis via Dihydroxyacetone phosphate

References:
PMID 16678169, PMID 21173190, PMID 22409430, PMID 18238778, PMID 16460752, PMID 24549054, PMID 7772607, PMID 14702039, PMID 17974005